# Carbon metabolism - Pseudochrobactrum sp. XF203
KEGG pathway psxf01200
Organism: Pseudochrobactrum sp. XF203 (Prokaryotes > Bacteria > Alphaproteobacteria > Pseudochrobactrum)
Projected from a reference pathway through KEGG orthologs, so not all of it need apply to this organism.
Class: Pathway map

[Pentose phosphate pathway (Pentose phosphate cycle) (module M00004, complete in this genome)]
(1) beta-D-Glucose 6-phosphate => D-Glucono-1,5-lactone 6-phosphate. beta-D-Glucose 6-phosphate + NADP+ <=> D-Glucono-1,5-lactone 6-phosphate + NADPH + H+ (R02736, EC 1.1.1.363, 1.1.1.49). Catalysed by glucose-6-phosphate 1-dehydrogenase: zwf (LDL70_02970). Alternatively: beta-D-Glucose 6-phosphate + NAD+ <=> D-Glucono-1,5-lactone 6-phosphate + NADH + H+ (R10907, EC 1.1.1.363). Catalysed by glucose-6-phosphate 1-dehydrogenase: zwf.
(2) D-Glucono-1,5-lactone 6-phosphate => 6-Phospho-D-gluconate. D-Glucono-1,5-lactone 6-phosphate + H2O <=> 6-Phospho-D-gluconate (R02035, EC 3.1.1.31). Catalysed by 6-phosphogluconolactonase: pgl (LDL70_02965).
(3) 6-Phospho-D-gluconate => D-Ribulose 5-phosphate. 6-Phospho-D-gluconate + NADP+ <=> D-Ribulose 5-phosphate + CO2 + NADPH + H+ (R01528, EC 1.1.1.44). Catalysed by 6-phosphogluconate dehydrogenase: gndA (LDL70_11330). Alternatively: 6-Phospho-D-gluconate + NAD+ <=> D-Ribulose 5-phosphate + CO2 + NADH + H+ (R10221, EC 1.1.1.343). Catalysed by 6-phosphogluconate dehydrogenase: gndA.
(4) D-Ribulose 5-phosphate <=> D-Xylulose 5-phosphate (R01529, EC 5.1.3.1). Catalysed by ribulose-phosphate 3-epimerase: rpe (LDL70_08900).
(5) From the product of step 3: D-Ribulose 5-phosphate <=> D-Ribose 5-phosphate. D-Ribose 5-phosphate <=> D-Ribulose 5-phosphate (R01056, EC 5.3.1.6). Catalysed by ribose 5-phosphate isomerase A: rpiA (LDL70_05615).
(6) D-Ribose 5-phosphate + D-Xylulose 5-phosphate <=> Sedoheptulose 7-phosphate + D-Glyceraldehyde 3-phosphate. Sedoheptulose 7-phosphate + D-Glyceraldehyde 3-phosphate <=> D-Ribose 5-phosphate + D-Xylulose 5-phosphate (R01641, EC 2.2.1.1). Catalysed by transketolase: tkt (LDL70_13300).
(7) Sedoheptulose 7-phosphate + D-Glyceraldehyde 3-phosphate <=> D-Erythrose 4-phosphate + D-Fructose 6-phosphate (R08575, EC 2.2.1.2). Catalysed by transaldolase: fsa (LDL70_13665).
(8) D-Erythrose 4-phosphate + D-Xylulose 5-phosphate <=> D-Fructose 6-phosphate + D-Glyceraldehyde 3-phosphate. D-Fructose 6-phosphate + D-Glyceraldehyde 3-phosphate <=> D-Erythrose 4-phosphate + D-Xylulose 5-phosphate (R01067, EC 2.2.1.1). Catalysed by transketolase: tkt.
(9) D-Fructose 6-phosphate <=> alpha-D-Glucose 6-phosphate. alpha-D-Glucose 6-phosphate <=> D-Fructose 6-phosphate (R13199, EC 5.3.1.9). Catalysed by glucose-6-phosphate isomerase: pgi (LDL70_01045).
(10) alpha-D-Glucose 6-phosphate <=> beta-D-Glucose 6-phosphate (R02739, EC 5.3.1.9). Catalysed by glucose-6-phosphate isomerase: pgi.

[Citrate cycle (TCA cycle, Krebs cycle) (module M00009, complete in this genome)]
(1) Acetyl-CoA + Oxaloacetate <=> Citrate. Citrate + CoA <=> Acetyl-CoA + H2O + Oxaloacetate (R00351, EC 2.3.3.1, 2.3.3.5). Catalysed by citrate synthase: gltA (LDL70_05780); 2-methylcitrate synthase: prpC (LDL70_17400).
(2) Citrate => Isocitrate. Citrate <=> cis-Aconitate + H2O (R01325, EC 4.2.1.3). Catalysed by aconitate hydratase A / 2-methylisocitrate dehydratase: acnA (LDL70_00380). Then: Isocitrate <=> cis-Aconitate + H2O (R01900, EC 4.2.1.3). Catalysed by aconitate hydratase A / 2-methylisocitrate dehydratase: acnA. Alternatively: Citrate <=> Isocitrate (R01324, EC 4.2.1.3). Catalysed by aconitate hydratase A / 2-methylisocitrate dehydratase: acnA.
(3) Isocitrate => 2-Oxoglutarate. Isocitrate + NADP+ <=> Oxalosuccinate + NADPH + H+ (R01899, EC 1.1.1.42). Catalysed by isocitrate dehydrogenase: LDL70_06295. Then: Oxalosuccinate <=> 2-Oxoglutarate + CO2 (R00268, EC 1.1.1.42). Catalysed by isocitrate dehydrogenase: LDL70_06295. Alternatively: Isocitrate + NADP+ <=> 2-Oxoglutarate + CO2 + NADPH + H+ (R00267, EC 1.1.1.42). Catalysed by isocitrate dehydrogenase: LDL70_06295.
(4) 2-Oxoglutarate + Enzyme N6-(lipoyl)lysine => [Dihydrolipoyllysine-residue succinyltransferase] S-succinyldihydrolipoyllysine. 2-Oxoglutarate + Thiamin diphosphate <=> 3-Carboxy-1-hydroxypropyl-ThPP + CO2 (R00621, EC 1.2.4.2). Catalysed by 2-oxoglutarate dehydrogenase E1 component: LDL70_14930. Then: 3-Carboxy-1-hydroxypropyl-ThPP + Enzyme N6-(lipoyl)lysine <=> [Dihydrolipoyllysine-residue succinyltransferase] S-succinyldihydrolipoyllysine + Thiamin diphosphate (R03316, EC 1.2.4.2). Catalysed by 2-oxoglutarate dehydrogenase E1 component: LDL70_14930. Alternatively: 2-Oxoglutarate + Enzyme N6-(lipoyl)lysine <=> [Dihydrolipoyllysine-residue succinyltransferase] S-succinyldihydrolipoyllysine + CO2 (R01700, EC 1.2.4.2). Catalysed by 2-oxoglutarate dehydrogenase E1 component: LDL70_14930.
(5) [Dihydrolipoyllysine-residue succinyltransferase] S-succinyldihydrolipoyllysine => Succinyl-CoA + Enzyme N6-(dihydrolipoyl)lysine. Succinyl-CoA + Enzyme N6-(dihydrolipoyl)lysine <=> CoA + [Dihydrolipoyllysine-residue succinyltransferase] S-succinyldihydrolipoyllysine (R02570, EC 2.3.1.61). Catalysed by 2-oxoglutarate dehydrogenase E2 component (dihydrolipoamide succinyltransferase): odhB (LDL70_14935).
(6) Enzyme N6-(dihydrolipoyl)lysine => Enzyme N6-(lipoyl)lysine. Enzyme N6-(dihydrolipoyl)lysine + NAD+ <=> Enzyme N6-(lipoyl)lysine + NADH + H+ (R07618, EC 1.8.1.4). Catalysed by dihydrolipoyl dehydrogenase: lpdA (LDL70_01550), lpdA (LDL70_06090), lpdA (LDL70_14950).
(7) Succinyl-CoA <=> Succinate. ATP + Succinate + CoA <=> ADP + Orthophosphate + Succinyl-CoA (R00405, EC 6.2.1.5). Catalysed by succinyl-CoA synthetase alpha subunit: sucD (LDL70_14925); succinyl-CoA synthetase beta subunit: sucC (LDL70_14920). Alternatively: Succinyl-CoA + Acetate <=> Acetyl-CoA + Succinate (R10343, EC 2.8.3.18). Catalysed by succinyl-CoA:acetate CoA-transferase: LDL70_05895.
(8) Succinate <=> Fumarate. Quinone + Succinate <=> Hydroquinone + Fumarate (R02164, EC 1.3.5.1). Catalysed by succinate dehydrogenase flavoprotein subunit: sdhA (LDL70_14775); succinate dehydrogenase iron-sulfur subunit: LDL70_14770; succinate dehydrogenase cytochrome b subunit: sdhC (LDL70_14785); succinate dehydrogenase membrane anchor subunit: sdhD (LDL70_14780).
(9) Fumarate <=> (S)-Malate. (S)-Malate <=> Fumarate + H2O (R01082, EC 4.2.1.2). Catalysed by fumarate hydratase, class I: LDL70_06050; fumarate hydratase, class II: fumC (LDL70_03125).
(10) (S)-Malate <=> Oxaloacetate. (S)-Malate + NAD+ <=> Oxaloacetate + NADH + H+ (R00342, EC 1.1.1.37). Catalysed by malate dehydrogenase: mdh (LDL70_14915).

[Glycolysis, core module involving three-carbon compounds (module M00002, complete in this genome)]
(1) Glycerone phosphate <=> D-Glyceraldehyde 3-phosphate. D-Glyceraldehyde 3-phosphate <=> Glycerone phosphate (R01015, EC 5.3.1.1). Catalysed by triosephosphate isomerase (TIM): tpiA (LDL70_05825).
(2) D-Glyceraldehyde 3-phosphate <=> 3-Phospho-D-glyceroyl phosphate. D-Glyceraldehyde 3-phosphate + Orthophosphate + NAD+ <=> 3-Phospho-D-glyceroyl phosphate + NADH + H+ (R01061, EC 1.2.1.12). Catalysed by glyceraldehyde 3-phosphate dehydrogenase (phosphorylating): gap (LDL70_13305).
(3) 3-Phospho-D-glyceroyl phosphate <=> 3-Phospho-D-glycerate. ATP + 3-Phospho-D-glycerate <=> ADP + 3-Phospho-D-glyceroyl phosphate (R01512, EC 2.7.2.3). Catalysed by phosphoglycerate kinase: LDL70_13310.
(4) 3-Phospho-D-glycerate <=> 2-Phospho-D-glycerate. 2-Phospho-D-glycerate <=> 3-Phospho-D-glycerate (R01518, EC 5.4.2.11). Catalysed by 2,3-bisphosphoglycerate-dependent phosphoglycerate mutase: LDL70_12085.
(5) 2-Phospho-D-glycerate <=> Phosphoenolpyruvate. 2-Phospho-D-glycerate <=> Phosphoenolpyruvate + H2O (R00658, EC 4.2.1.11). Catalysed by enolase 1/2/3: eno (LDL70_06060).
(6) Phosphoenolpyruvate => Pyruvate. ATP + Pyruvate <=> ADP + Phosphoenolpyruvate (R00200, EC 2.7.1.40). Catalysed by pyruvate kinase: pyk (LDL70_13470), pyk (LDL70_17880).

[Methylcitrate cycle (module M00982, complete in this genome)]
(1) Oxaloacetate + Propanoyl-CoA <=> 2-Methylcitrate. 2-Methylcitrate + CoA <=> Propanoyl-CoA + Oxaloacetate + H2O (R00931, EC 2.3.3.5). Catalysed by 2-methylcitrate synthase: prpC.
(2) 2-Methylcitrate => 2-Methyl-trans-aconitate. Reaction R11263. No gene is listed for this step.
(3) 2-Methyl-trans-aconitate => (Z)-But-2-ene-1,2,3-tricarboxylate. Reaction R11264. No gene is listed for this step.
  Alternative to steps 2-3: 2-Methylcitrate => (Z)-But-2-ene-1,2,3-tricarboxylate. 2-Methylcitrate <=> (Z)-But-2-ene-1,2,3-tricarboxylate + H2O (R04424, EC 4.2.1.79). Catalysed by 2-methylcitrate dehydratase: LDL70_17395.
(4) (Z)-But-2-ene-1,2,3-tricarboxylate <=> (2S,3R)-3-Hydroxybutane-1,2,3-tricarboxylate. (2S,3R)-3-Hydroxybutane-1,2,3-tricarboxylate <=> (Z)-But-2-ene-1,2,3-tricarboxylate + H2O (R04425, EC 4.2.1.99). Catalysed by aconitate hydratase A / 2-methylisocitrate dehydratase: acnA.
(5) (2S,3R)-3-Hydroxybutane-1,2,3-tricarboxylate <=> Succinate. (2S,3R)-3-Hydroxybutane-1,2,3-tricarboxylate <=> Pyruvate + Succinate (R00409, EC 4.1.3.30). Catalysed by isocitrate/methylisocitrate lyase: aceA (LDL70_02995); methylisocitrate lyase: prpB (LDL70_17405).
(6) Succinate <=> Fumarate. Reaction R02164 (sdhA, LDL70_14770, sdhC, sdhD), as in step 8 of module M00009.
(7) Fumarate <=> (S)-Malate. Reaction R01082 (LDL70_06050, fumC), as in step 9 of module M00009.
(8) (S)-Malate <=> Oxaloacetate. Reaction R00342 (mdh), as in step 10 of module M00009.

[Glyoxylate cycle (module M00012, complete in this genome)]
(1) Acetyl-CoA + Oxaloacetate <=> Citrate. Reaction R00351 (gltA, prpC), as in step 1 of module M00009.
(2) Citrate => cis-Aconitate. Reaction R01325 (acnA), as in step 2 of module M00009.
(3) cis-Aconitate => Isocitrate. Reaction R01900 (acnA), as in step 2 of module M00009.
(4) Isocitrate => Glyoxylate. Isocitrate <=> Succinate + Glyoxylate (R00479, EC 4.1.3.1). Catalysed by isocitrate/methylisocitrate lyase: aceA.
(5) Acetyl-CoA + Glyoxylate <=> (S)-Malate. (S)-Malate + CoA <=> Acetyl-CoA + H2O + Glyoxylate (R00472, EC 2.3.3.9). Catalysed by malate synthase: LDL70_12960.
(6) (S)-Malate <=> Oxaloacetate. Reaction R00342 (mdh), as in step 10 of module M00009.

[Entner-Doudoroff pathway, glucose-6P => glyceraldehyde-3P + pyruvate (module M00008, complete in this genome)]
(1) beta-D-Glucose 6-phosphate => D-Glucono-1,5-lactone 6-phosphate. Reaction R02736 (zwf), as in step 1 of module M00004.
(2) D-Glucono-1,5-lactone 6-phosphate => 6-Phospho-D-gluconate. Reaction R02035 (pgl), as in step 2 of module M00004.
(3) 6-Phospho-D-gluconate => 2-Dehydro-3-deoxy-6-phospho-D-gluconate. 6-Phospho-D-gluconate <=> 2-Dehydro-3-deoxy-6-phospho-D-gluconate + H2O (R02036, EC 4.2.1.12). Catalysed by phosphogluconate dehydratase: edd (LDL70_02960).
(4) 2-Dehydro-3-deoxy-6-phospho-D-gluconate <=> D-Glyceraldehyde 3-phosphate + Pyruvate (R05605, EC 4.1.2.14). Catalysed by 2-dehydro-3-deoxyphosphogluconate aldolase / (4S)-4-hydroxy-2-oxoglutarate aldolase: LDL70_11395.

[Glycine cleavage system (module M00621, complete in this genome)]
(1) Glycine + Lipoylprotein <=> [Protein]-S8-aminomethyldihydrolipoyllysine + CO2 (R03425, EC 1.4.4.2). Catalysed by glycine cleavage system P protein (glycine dehydrogenase): gcvP (LDL70_16375).
(2) [Protein]-S8-aminomethyldihydrolipoyllysine + Tetrahydrofolate <=> Dihydrolipoylprotein + 5,10-Methylenetetrahydrofolate + Ammonia (R04125, EC 2.1.2.10). Catalysed by glycine cleavage system T protein (aminomethyltransferase): gcvT (LDL70_16365).
(3) Dihydrolipoylprotein => Lipoylprotein. Dihydrolipoylprotein + NAD+ <=> Lipoylprotein + NADH + H+ (R03815, EC 1.8.1.4). Catalysed by dihydrolipoyl dehydrogenase: lpdA.
(4) From the substrate of step 2: Glycine + Tetrahydrofolate => Ammonia + 5,10-Methylenetetrahydrofolate. Glycine + Tetrahydrofolate + NAD+ <=> 5,10-Methylenetetrahydrofolate + Ammonia + CO2 + NADH + H+ (R01221, EC 1.4.1.27). Catalysed by glycine cleavage system P protein (glycine dehydrogenase): gcvP; dihydrolipoyl dehydrogenase: lpdA; glycine cleavage system T protein (aminomethyltransferase): gcvT; glycine cleavage system H protein: gcvH (LDL70_16370).

[Serine biosynthesis, glycerate-3P => serine (module M00020, complete in this genome)]
(1) 3-Phospho-D-glycerate => 3-Phosphonooxypyruvate. 3-Phospho-D-glycerate + NAD+ <=> 3-Phosphonooxypyruvate + NADH + H+ (R01513, EC 1.1.1.95). Catalysed by D-3-phosphoglycerate dehydrogenase / 2-oxoglutarate reductase: serA (LDL70_13095).
(2) 3-Phosphonooxypyruvate => O-Phospho-L-serine. O-Phospho-L-serine + 2-Oxoglutarate <=> 3-Phosphonooxypyruvate + L-Glutamate (R04173, EC 2.6.1.52). Catalysed by phosphoserine aminotransferase: LDL70_13100.
(3) O-Phospho-L-serine => L-Serine. O-Phospho-L-serine + H2O <=> L-Serine + Orthophosphate (R00582, EC 3.1.3.3). Catalysed by phosphoserine phosphatase: serB (LDL70_09890).

[Cysteine biosynthesis, serine => cysteine (module M00021, complete in this genome)]
(1) L-Serine => O-Acetyl-L-serine. L-Serine + Acetyl-CoA <=> O-Acetyl-L-serine + CoA (R00586, EC 2.3.1.30). Catalysed by serine O-acetyltransferase: cysE (LDL70_09360).
(2) O-Acetyl-L-serine + Hydrogen sulfide => L-Cysteine. O-Acetyl-L-serine + Hydrogen sulfide <=> L-Cysteine + Acetate (R00897, EC 2.5.1.47). Catalysed by cysteine synthase: LDL70_06800, cysK (LDL70_14395).

[CAM (Crassulacean acid metabolism), light (module M00169, complete in this genome)]
(1) (S)-Malate <=> Pyruvate + CO2. (S)-Malate + NADP+ <=> Pyruvate + CO2 + NADPH + H+ (R00216, EC 1.1.1.40). Catalysed by malate dehydrogenase (oxaloacetate-decarboxylating)(NADP+): LDL70_00640, LDL70_05655.
(2) Pyruvate => Phosphoenolpyruvate. ATP + Pyruvate + Orthophosphate <=> AMP + Phosphoenolpyruvate + Diphosphate (R00206, EC 2.7.9.1). Catalysed by pyruvate, orthophosphate dikinase: ppdK (LDL70_03780).

[Reductive pentose phosphate cycle (Calvin cycle) (module M00165, partly present)]
(1) CO2 + D-Ribulose 1,5-bisphosphate => 3-Phospho-D-glycerate. Reaction R00024. No gene is listed for this step.
(2) 3-Phospho-D-glycerate <=> 3-Phospho-D-glyceroyl phosphate. Reaction R01512 (LDL70_13310), as in step 3 of module M00002.
(3) 3-Phospho-D-glyceroyl phosphate <=> D-Glyceraldehyde 3-phosphate. Reaction R01061 (gap), as in step 2 of module M00002.
(4) D-Glyceraldehyde 3-phosphate <=> Glycerone phosphate. Reaction R01015 (tpiA), as in step 1 of module M00002.
(5) D-Glyceraldehyde 3-phosphate + Glycerone phosphate <=> D-Fructose 1,6-bisphosphate. D-Fructose 1,6-bisphosphate <=> Glycerone phosphate + D-Glyceraldehyde 3-phosphate (R01068, EC 4.1.2.13). Catalysed by fructose-bisphosphate aldolase, class I: LDL70_13320.
(6) D-Fructose 1,6-bisphosphate => D-Fructose 6-phosphate. D-Fructose 1,6-bisphosphate + H2O <=> D-Fructose 6-phosphate + Orthophosphate (R00762, EC 3.1.3.11). Catalysed by fructose-1,6-bisphosphatase II / sedoheptulose-1,7-bisphosphatase: glpX (LDL70_09395).
(7) D-Fructose 6-phosphate + D-Glyceraldehyde 3-phosphate <=> D-Erythrose 4-phosphate + D-Xylulose 5-phosphate. Reaction R01067 (tkt), as in step 8 of module M00004.
(8) D-Erythrose 4-phosphate + Glycerone phosphate => Sedoheptulose 1,7-bisphosphate. Sedoheptulose 1,7-bisphosphate <=> Glycerone phosphate + D-Erythrose 4-phosphate (R01829, EC 4.1.2.13). Catalysed by fructose-bisphosphate aldolase, class I: LDL70_13320.
(9) From the product of step 7: D-Erythrose 4-phosphate + D-Fructose 6-phosphate <=> Sedoheptulose 7-phosphate + D-Glyceraldehyde 3-phosphate. Reaction R08575 (fsa), as in step 7 of module M00004.
(10) From the product of step 8: Sedoheptulose 1,7-bisphosphate => Sedoheptulose 7-phosphate. Sedoheptulose 1,7-bisphosphate + H2O <=> Sedoheptulose 7-phosphate + Orthophosphate (R01845, EC 3.1.3.11, 3.1.3.37). Catalysed by fructose-1,6-bisphosphatase II / sedoheptulose-1,7-bisphosphatase: glpX.
(11) Sedoheptulose 7-phosphate + D-Glyceraldehyde 3-phosphate <=> D-Ribose 5-phosphate + D-Xylulose 5-phosphate. Reaction R01641 (tkt), as in step 6 of module M00004.
(12) D-Ribose 5-phosphate <=> D-Ribulose 5-phosphate. Reaction R01056 (rpiA), as in step 5 of module M00004.
(13) From the product of step 11: D-Xylulose 5-phosphate <=> D-Ribulose 5-phosphate. Reaction R01529 (rpe), as in step 4 of module M00004.
(14) D-Ribulose 5-phosphate => D-Ribulose 1,5-bisphosphate. Reaction R01523. No gene is listed for this step.

[Further reactions]
  Acetyl-CoA => Malonyl-CoA. ATP + Acetyl-CoA + HCO3- <=> ADP + Orthophosphate + Malonyl-CoA (R00742, EC 6.4.1.2). Catalysed by acetyl-CoA carboxylase, biotin carboxylase subunit: accC (LDL70_08645); acetyl-CoA carboxylase carboxyl transferase subunit alpha: LDL70_14965; acetyl-CoA carboxylase carboxyl transferase subunit beta: accD (LDL70_15265); acetyl-CoA carboxylase biotin carboxyl carrier protein: accB (LDL70_08640).
  3-Hydroxypropionyl-CoA => Propenoyl-CoA. 3-Hydroxypropionyl-CoA <=> Propenoyl-CoA + H2O (R03045, EC 4.2.1.17). Catalysed by 3-hydroxyacyl-CoA dehydrogenase / enoyl-CoA hydratase / 3-hydroxybutyryl-CoA epimerase: LDL70_02640.
  Crotonoyl-CoA <=> (S)-3-Hydroxybutanoyl-CoA. (S)-3-Hydroxybutanoyl-CoA <=> Crotonoyl-CoA + H2O (R03026, EC 4.2.1.150, 4.2.1.17). Catalysed by short-chain-enoyl-CoA hydratase: LDL70_08380; 3-hydroxyacyl-CoA dehydrogenase / enoyl-CoA hydratase / 3-hydroxybutyryl-CoA epimerase: LDL70_02640.
  (S)-3-Hydroxybutanoyl-CoA <=> Acetoacetyl-CoA. (S)-3-Hydroxybutanoyl-CoA + NAD+ <=> Acetoacetyl-CoA + NADH + H+ (R01975, EC 1.1.1.35). Catalysed by 3-hydroxyacyl-CoA dehydrogenase / enoyl-CoA hydratase / 3-hydroxybutyryl-CoA epimerase: LDL70_02640; 3-hydroxyacyl-CoA dehydrogenase: LDL70_15775.
  Acetoacetyl-CoA <=> Acetyl-CoA. 2 Acetyl-CoA <=> CoA + Acetoacetyl-CoA (R00238, EC 2.3.1.9). Catalysed by acetyl-CoA C-acetyltransferase: LDL70_01465, LDL70_02635, LDL70_13500.
  Pyruvate => Oxaloacetate. ATP + Pyruvate + HCO3- <=> ADP + Orthophosphate + Oxaloacetate (R00344, EC 6.4.1.1). Catalysed by pyruvate carboxylase: pyc (LDL70_13555).
  alpha-D-Glucose => alpha-D-Glucose 6-phosphate. ATP + alpha-D-Glucose <=> ADP + alpha-D-Glucose 6-phosphate (R01786, EC 2.7.1.2). Catalysed by glucokinase: LDL70_12070.
  Hydrogen peroxide => Oxygen. 2 Hydrogen peroxide <=> Oxygen + 2 H2O (R00009, EC 1.11.1.6). Catalysed by catalase: katA (LDL70_03380).
  Glycine => L-Serine. 5,10-Methylenetetrahydrofolate + Glycine + H2O <=> Tetrahydrofolate + L-Serine (R00945, EC 2.1.2.1). Catalysed by glycine hydroxymethyltransferase: LDL70_05080.
  D-Glycerate => 2-Phospho-D-glycerate. D-Glycerate + ATP <=> 2-Phospho-D-glycerate + ADP (R08572, EC 2.7.1.165). Catalysed by glycerate 2-kinase: LDL70_16495.
  Acetate <=> Acetyl phosphate. ATP + Acetate <=> ADP + Acetyl phosphate (R00315, EC 2.7.2.1). Catalysed by acetate kinase: LDL70_10835.
  Acetate => Acetyl-CoA. ATP + Acetate + CoA <=> AMP + Diphosphate + Acetyl-CoA (R00235, EC 6.2.1.1). Catalysed by acetyl-CoA synthetase: LDL70_01470, acs (LDL70_13685).
  Formate + Tetrahydrofolate => 10-Formyltetrahydrofolate. Tetrahydrofolate + Formate + ATP <=> ADP + Orthophosphate + 10-Formyltetrahydrofolate (R00943, EC 6.3.4.3). Catalysed by formate--tetrahydrofolate ligase: LDL70_17720.
  10-Formyltetrahydrofolate => 5,10-Methenyltetrahydrofolate. 5,10-Methenyltetrahydrofolate + H2O <=> 10-Formyltetrahydrofolate + H+ (R01655, EC 3.5.4.9). Catalysed by methylenetetrahydrofolate dehydrogenase (NADP+) / methenyltetrahydrofolate cyclohydrolase: folD (LDL70_02955).
  5,10-Methenyltetrahydrofolate => 5,10-Methylenetetrahydrofolate. 5,10-Methylenetetrahydrofolate + NADP+ <=> 5,10-Methenyltetrahydrofolate + NADPH (R01220, EC 1.5.1.5). Catalysed by methylenetetrahydrofolate dehydrogenase (NADP+) / methenyltetrahydrofolate cyclohydrolase: folD.
  5,10-Methylenetetrahydrofolate => 5-Methyltetrahydrofolate. 5-Methyltetrahydrofolate + NAD+ <=> 5,10-Methylenetetrahydrofolate + NADH + H+ (R07168, EC 1.5.1.54). Catalysed by methylenetetrahydrofolate reductase (NADH): metF (LDL70_10155).
  3-Oxopropanoate => Acetyl-CoA. 3-Oxopropanoate + CoA + NAD+ <=> Acetyl-CoA + CO2 + NADH + H+ (R00705, EC 1.2.1.18, 1.2.1.27). Catalysed by malonate-semialdehyde dehydrogenase (acetylating) / methylmalonate-semialdehyde dehydrogenase: LDL70_13785.
  3-Oxopropanoate => Acetyl-CoA. 3-Oxopropanoate + CoA + NADP+ <=> Acetyl-CoA + CO2 + NADPH + H+ (R00706, EC 1.2.1.18). Catalysed by malonate-semialdehyde dehydrogenase (acetylating) / methylmalonate-semialdehyde dehydrogenase: LDL70_13785.
  2-Dehydro-3-deoxy-D-gluconate => 2-Dehydro-3-deoxy-6-phospho-D-gluconate. ATP + 2-Dehydro-3-deoxy-D-gluconate <=> ADP + 2-Dehydro-3-deoxy-6-phospho-D-gluconate (R01541, EC 2.7.1.45). Catalysed by 2-dehydro-3-deoxygluconokinase: LDL70_02330, LDL70_12735.
  Oxaloacetate => Phosphoenolpyruvate. ATP + Oxaloacetate <=> ADP + Phosphoenolpyruvate + CO2 (R00341, EC 4.1.1.49). Catalysed by phosphoenolpyruvate carboxykinase (ATP): LDL70_15195.
  D-Ribose 5-phosphate <=> 5-Phospho-alpha-D-ribose 1-diphosphate. ATP + D-Ribose 5-phosphate <=> AMP + 5-Phospho-alpha-D-ribose 1-diphosphate (R01049, EC 2.7.6.1). Catalysed by ribose-phosphate pyrophosphokinase: LDL70_10540.
  Pyruvate => Acetyl-CoA. Pyruvate + CoA + NAD+ <=> Acetyl-CoA + CO2 + NADH + H+ (R00209, EC 1.2.1.104). Catalysed by pyruvate dehydrogenase E1 component subunit alpha: pdhA (LDL70_06070); pyruvate dehydrogenase E1 component subunit beta: LDL70_06075; dihydrolipoyl dehydrogenase: lpdA; pyruvate dehydrogenase E2 component (dihydrolipoyllysine-residue acetyltransferase): LDL70_06080.
  (S)-3-Hydroxybutanoyl-CoA <=> Acetoacetyl-CoA. (S)-3-Hydroxybutanoyl-CoA + NADP+ <=> Acetoacetyl-CoA + NADPH + H+ (R01976, EC 1.1.1.157). Catalysed by 3-hydroxybutyryl-CoA dehydrogenase: LDL70_14405.
  2-Oxoglutarate => Succinyl-CoA. 2-Oxoglutarate + CoA + NAD+ <=> Succinyl-CoA + CO2 + NADH + H+ (R08549, EC 1.2.1.105). Catalysed by 2-oxoglutarate dehydrogenase E1 component: LDL70_14930; dihydrolipoyl dehydrogenase: lpdA; 2-oxoglutarate dehydrogenase E2 component (dihydrolipoamide succinyltransferase): odhB.
  alpha-D-Glucose 6-phosphate <=> beta-D-Fructose 6-phosphate (R02740, EC 5.3.1.9). Catalysed by glucose-6-phosphate isomerase: pgi.
  L-Serine => Ammonia + Pyruvate. L-Serine <=> Pyruvate + Ammonia (R00220, EC 4.3.1.17, 4.3.1.19). Catalysed by L-serine dehydratase: LDL70_08090; threonine dehydratase: ilvA (LDL70_06790).
  Formate => CO2. Formate + NAD+ <=> H+ + CO2 + NADH (R00519, EC 1.17.1.9). Catalysed by formate dehydrogenase major subunit: fdhF (LDL70_11750); formate dehydrogenase iron-sulfur subunit: LDL70_11755; formate dehydrogenase subunit delta: LDL70_11745; formate dehydrogenase subunit gamma: LDL70_11760.
  D-Gluconic acid => 6-Phospho-D-gluconate. ATP + D-Gluconic acid <=> ADP + 6-Phospho-D-gluconate (R01737, EC 2.7.1.12). Catalysed by gluconokinase: LDL70_15880.
  Formaldehyde => Formate. S-Formylglutathione + H2O <=> Formate + Glutathione (R00527, EC 3.1.2.12). Catalysed by S-formylglutathione hydrolase: fghA (LDL70_00560).
  Formaldehyde => Formate. Formaldehyde + NAD+ + H2O <=> Formate + NADH + H+ (R00604, EC 1.2.1.46). Catalysed by glutathione-independent formaldehyde dehydrogenase: fdhA (LDL70_03355).
  Formaldehyde => Formate. S-(Hydroxymethyl)glutathione + NAD+ <=> S-Formylglutathione + NADH + H+ (R06983, EC 1.1.1.284). Catalysed by S-(hydroxymethyl)glutathione dehydrogenase / alcohol dehydrogenase: LDL70_00575.
  Formamide => Formate + Ammonia. Formamide + H2O <=> Formate + Ammonia (R00524, EC 3.5.1.49). Catalysed by formamidase: LDL70_04005, LDL70_11620.

[Modules complete in this genome]
  Serine biosynthesis, glycerate-3P => serine (M00020)
  Cysteine biosynthesis, serine => cysteine (M00021)
  Citrate cycle, first carbon oxidation, oxaloacetate => 2-oxoglutarate (M00010)
  Citrate cycle, second carbon oxidation, 2-oxoglutarate => oxaloacetate (M00011)
  Glyoxylate cycle (M00012)
  Glycolysis, core module involving three-carbon compounds (M00002)
  Pentose phosphate pathway (Pentose phosphate cycle) (M00004)
  PRPP biosynthesis, ribose-5P => PRPP (M00005)
  Pentose phosphate pathway, oxidative phase, glucose-6P => ribulose-5P (M00006)
  Pentose phosphate pathway, non-oxidative phase, fructose-6P => ribose-5P (M00007)
  Entner-Doudoroff pathway, glucose-6P => glyceraldehyde-3P + pyruvate (M00008)
  Citrate cycle (TCA cycle, Krebs cycle) (M00009)
  Glycine cleavage system (M00621)
  Pyruvate oxidation, pyruvate => acetyl-CoA (M00307)
  CAM (Crassulacean acid metabolism), light (M00169)
  Methylcitrate cycle (M00982)
